1196169.3 (emmamglass/PATHGENN): Chlorocyclohexane and chlorobenzene degradation
Organism: Listeria monocytogenes serotype 1/2a str. 10-0933
8 reactions and 5 genes.
The model file names no subsystems; reactions are grouped by the subsystem or pathway that their identifiers have in BiGG, VMH, KEGG or MetaCyc, so a group may be only a fragment of its pathway.
Identifiers like pnp:IJ22_06970 are KEGG genes, often of other species, which seem to stand in for this genome's matching genes.

1. 3-chlorocatechol:oxygen 1,2-oxidoreductase (decyclizing) (rxn07618_c), EC 1.13.11.39
   O2 + 3-Chlorocatechol -> 3-Chloro-2-hydroxymuconic semialdehyde + H+  (cytosol)
   Genes: pnp:IJ22_06970

2. 26DICHDIOX-RXN (rxn17743_c), EC 1.13.11.-
   2,6-Dichlorohydroquinone + H2O + O2 <-> Cl- + 2-Chloromaleylacetate + 2 H+  (cytosol)
   Genes: pig:EGT29_02090

3. rxn03706 (rxn03706_c), EC 1.13.11.2
   4-Chlorocatechol + O2 -> 5-Chloro-2-hydroxymuconic semialdehyde + H+  (cytosol)
   Genes: lmn:LM5578_0721

4. 4-carboxymethylenebut-2-en-4-olide lactonohydrolase (rxn38509_c), EC 3.1.1.45
   trans-4-Carboxymethylenebut-2-en-4-olide + H2O <-> Maleylacetate + H+  (cytosol)
   Genes: chiz:HQ393_15120 or llu:AKJ09_01258

5. 4-Carboxymethylenebut-2-en-4-olide lactonohydrolase (rxn38059_c), EC 3.1.1.45
   4-Carboxymethylenebut-2-en-4-olide + H2O <-> H+ + Maleylacetate  (cytosol)
   Genes: chiz:HQ393_15120 or llu:AKJ09_01258

6. 4-carboxymethylenebut-2-en-4-olide lactonohydrolase (rxn04650_c), EC 3.1.1.45
   2,5-Dichloro-carboxymethylenebut-2-en-4-olide + H2O -> 2,5-Dichloro-4-oxohex-2-enedioate + H+  (cytosol)
   Genes: chiz:HQ393_15120 or llu:AKJ09_01258

7. 2,3,5-trichlorodienelactone lactonohydrolase (rxn15998_c), EC 3.1.1.45
   2,3,5-Trichlorodienelactone + H2O -> 2,3,5-Trichloromaleylacetate + H+  (cytosol)
   Genes: chiz:HQ393_15120 or llu:AKJ09_01258

8. Protoanemonin lactonohydrolase (rxn03800_c), EC 3.1.1.45
   Protoanemonin + H2O <-> cis-Acetylacrylate + H+  (cytosol)
   Genes: chiz:HQ393_15120 or llu:AKJ09_01258